Alanine, aspartate and glutamate metabolism in Ligilactobacillus salivarius SMXD51
Subsystem of Lactobacillus salivarius SMXD51 (Tjmoutinho/Lactobacillus), a genome-scale metabolic model of Ligilactobacillus salivarius SMXD51. It holds 12 reactions and 14 genes.
The model file names no subsystems; reactions are grouped by the subsystem or pathway that their identifiers have in BiGG, VMH, KEGG or MetaCyc, so a group may be only a fragment of its pathway.

- H2O + NADP + 4-Oxobutanoate -> NADPH + Succinate + 2 H+ in the cytosol. Succinate-semialdehyde:NADP+ oxidoreductase (EC 1.2.1.16, 1.2.1.79), encoded by 1108963_._3_._peg_._529.
- H2O + N-Acetyl-L-aspartate <-> Acetate + L-Aspartate in the cytosol. N-Acetyl-L-aspartate amidohydrolase (EC 3.5.1.15), encoded by 1108963_._3_._peg_._1243.
- ATP + NH3 + L-Aspartate -> PPi + AMP + 2 H+ + L-Asparagine in the cytosol. L-Aspartate:ammonia ligase (AMP-forming) (EC 6.3.1.1, 6.3.5.4), encoded by 1108963_._3_._peg_._725.
- H2O + L-Asparagine -> NH3 + L-Aspartate in the cytosol. L-Asparagine amidohydrolase (EC 3.5.1.1, 3.5.1.38), encoded by 1108963_._3_._peg_._440 or 1108963_._3_._peg_._552.
- 2-Oxoglutarate + L-Aspartate <-> L-Glutamate + Oxaloacetate in the cytosol. L-Aspartate:2-oxoglutarate aminotransferase (EC 2.6.1.1), encoded by 1108963_._3_._peg_._1002 or 1108963_._3_._peg_._1254 or 1108963_._3_._peg_._1686.
- ATP + NH3 + L-Glutamate -> ADP + Phosphate + L-Glutamine + H+ in the cytosol. L-Glutamate:ammonia ligase (ADP-forming) (EC 6.3.1.2), encoded by 1108963_._3_._peg_._1550.
- H2O + NADP + L-Glutamate <-> NADPH + NH3 + 2-Oxoglutarate + H+ in the cytosol. L-Glutamate:NADP+ oxidoreductase (deaminating) (EC 1.4.1.3, 1.4.1.4), encoded by 1108963_._3_._peg_._528.
- ATP + L-Aspartate + Citrulline <-> PPi + AMP + 2 H+ + L-Argininosuccinate in the cytosol. L-Citrulline:L-aspartate ligase (AMP-forming) (EC 6.3.4.5), encoded by 1108963_._3_._peg_._1007.
- L-Argininosuccinate <-> L-Arginine + Fumarate in the cytosol. 2-(Nomega-L-arginino)succinate arginine-lyase (fumarate-forming) (EC 4.3.2.1), encoded by 1108963_._3_._peg_._1006.
- H2O + NAD + 4-Oxobutanoate -> NADH + Succinate + 2 H+ in the cytosol. Succinate-semialdehyde:NAD+ oxidoreductase (EC 1.2.1.16, 1.2.1.24), encoded by 1108963_._3_._peg_._529.
- H2O + 2 ATP + CO2 + NH3 <-> 2 ADP + Phosphate + 3 H+ + Carbamoylphosphate in the cytosol. Carbon-dioxide:ammonia ligase (ADP-forming,carbamate-phosphorylating) (EC 6.3.4.16, 6.3.4.16-), encoded by 1108963_._3_._peg_._1874.
- H2O + NAD + L-Alanine <-> NADH + NH3 + Pyruvate + H+ in the cytosol. L-Alanine:NAD+ oxidoreductase (deaminating) (EC 1.4.1.1), encoded by 1108963_._3_._peg_._77.